One subsystem of 515621.3 (emmamglass/PATHGENN), a genome-scale metabolic model of Clostridium botulinum Ba4 str. 657: 5 reactions and 18 genes.
The model file names no subsystems; reactions are grouped by the subsystem or pathway that their identifiers have in BiGG, VMH, KEGG or MetaCyc, so a group may be only a fragment of its pathway.
The model names genes by KEGG entries, such as dto:TOL2_C09830. These are probably homologs, not this organism's own genes.

1. Hydroxylamine Reductase (Nadh), EC 1.7.1.10, 1.7.99.1
   Hydroxylamine + NADH + 2 H+ → H2O + NH3 + NAD  (cytosol)
   Genes: dto:TOL2_C09830 or cbi:CLJ_B3019 or cbac:JI75_07490 or mew:MSWAN_2151

2. ATP:carbamate phosphotransferase, EC 2.7.2.2
   Carbamate + ATP ⇌ ADP + Carbamoylphosphate  (cytosol)
   Genes: cby:CLM_2001 or cbi:CLJ_B2950 or cbi:CLJ_B2824 or haxi:HAALTHF_04080n

3. reduced ferredoxin:dinitrogen oxidoreductase (ATP-hydrolysing), EC 1.18.6.1
   N2 + 16 H2O + 16 ATP + 8 Reducedferredoxin ⇌ H2 + 16 ADP + 16 Phosphate + 2 NH3 + 6 H+ + 8 Oxidizedferredoxin  (cytosol)
   Genes: ccl:Clocl_2292 or mzi:HWN40_01995 or cace:CACET_c14000 or mana:MAMMFC1_00272 or cbi:CLJ_B0762

4. ethylnitronate:oxygen 2-oxidoreductase (nitrite-forming), EC 1.13.12.16
   Ethylnitronate + O2 + H+ + FMNH2 ⇌ Nitrite + H2O + FMN + Acetaldehyde  (cytosol)
   Genes: amij:EQM06_11510 or cbi:CLJ_B3935 or llg:44548918_01433 or abut:Ami103574_14870

5. ammonium-hydroxide:NADP+ oxidoreductase, EC 1.7.1.4
   3 NADH + 4 H+ + Nitrite → NH4OH + H2O + 3 NAD  (cytosol)
   Genes: cbi:CLJ_B1448

Genes: dto:TOL2_C09830, cbi:CLJ_B3019, cbac:JI75_07490, mew:MSWAN_2151, cby:CLM_2001, cbi:CLJ_B2950, cbi:CLJ_B2824, haxi:HAALTHF_04080n, ccl:Clocl_2292, mzi:HWN40_01995, cace:CACET_c14000, mana:MAMMFC1_00272, cbi:CLJ_B0762, amij:EQM06_11510, cbi:CLJ_B3935, llg:44548918_01433, abut:Ami103574_14870, cbi:CLJ_B1448

Subsystem: Nitrogen metabolism